Histidine metabolism in an organism or community that the file does not name
Subsystem of model (segrelab/GEM-hot1a3), a genome-scale metabolic model of an organism or community that the file does not name. It holds 16 reactions and 15 genes.
The model file names no subsystems; reactions are grouped by the subsystem or pathway that their identifiers have in BiGG, VMH, KEGG or MetaCyc, so a group may be only a fragment of its pathway.

1. 5-Amino-2-oxopentanoate:2-oxoglutarate aminotransferase, EC 2.6.1.9
   2-Oxoglutarate + L-histidinol-phosphate <=> L-Glutamate + imidazole acetol-phosphate  (cytosol)
   Genes: ACZ81_RS12715

2. N-Formyl-L-glutamate amidohydrolase, EC 3.5.1.68
   H2O + N-Formyl-L-glutamate <=> L-Glutamate + Formate  (cytosol)
   Genes: ACZ81_RS12690

3. N-Formimino-L-glutamate formiminohydrolase, EC 3.5.3.8
   L-Glutamate + Formamide => H2O + N-Formimino-L-glutamate  (cytosol)
   Genes: ACZ81_RS04155

4. 1-(5-phospho-D-ribosyl)-ATP:diphosphate phospho-alpha-D-ribosyl-transferase, EC 2.4.2.17
   ATP + PRPP => PPi + H+ + Phosphoribosyl-ATP  (cytosol)
   Genes: ACZ81_RS12705 or ACZ81_RS12705

5. Phosphoribosyl-ATP pyrophosphohydrolase, EC 3.6.1.31
   H2O + Phosphoribosyl-ATP => PPi + 2 H+ + Phosphoribosyl-AMP  (cytosol)
   Genes: ACZ81_RS12740

6. 1-(5-phospho-D-ribosyl)-AMP 1,6-hydrolase, EC 3.5.4.19
   H2O + Phosphoribosyl-AMP <=> phosphoribosylformiminoaicar-phosphate  (cytosol)
   Genes: ACZ81_RS12740

7. N-(5'-Phospho-D-ribosylformimino)-5-amino-1- (5''-phospho-D-ribosyl)-4-imidazolecarboxamide ketol-isomerase, EC 5.3.1.16
   H+ + phosphoribosylformiminoaicar-phosphate <=> phosphoribulosylformimino-AICAR-phosphate  (cytosol)
   Genes: ACZ81_RS12730

8. Imidazole-glycerol-3-phosphate synthase, EC 4.1.3.-, 4.3.2.10, 2.4.2.-
   L-Glutamine + phosphoribulosylformimino-AICAR-phosphate => L-Glutamate + 2 H+ + D-erythro-imidazol-glycerol-phosphate + AICAR  (cytosol)
   Genes: ACZ81_RS12725 and ACZ81_RS12735

9. D-erythro-1-(Imidazol-4-yl)glycerol 3-phosphate hydro-lyase, EC 4.2.1.19
   D-erythro-imidazol-glycerol-phosphate => H2O + imidazole acetol-phosphate  (cytosol)
   Genes: ACZ81_RS12720

10. L-Histidinol-phosphate phosphohydrolase, EC 3.1.3.15
   H2O + L-histidinol-phosphate => Phosphate + L-Histidinol  (cytosol)
   Genes: ACZ81_RS12720

11. L-Histidinol:NAD+ oxidoreductase, EC 1.1.1.23
   NAD + L-Histidinol <=> NADH + H+ + L-Histidinal  (cytosol)
   Genes: ACZ81_RS12710

12. L-Histidinal:NAD+ oxidoreductase, EC 1.1.1.23
   H2O + NAD + L-Histidinal => NADH + 2 H+ + L-Histidine  (cytosol)
   Genes: ACZ81_RS12710

13. L-histidine ammonia-lyase (urocanate-forming), EC 4.3.1.3
   L-Histidine => NH3 + Urocanate  (cytosol)
   Genes: ACZ81_RS04175

14. 4,5-Dihydro-4-oxo-5-imidazolepropanoate hydro-lyase, EC 4.2.1.49
   H+ + 4-Imidazolone-5-propanoate <=> H2O + Urocanate  (cytosol)
   Genes: ACZ81_RS04170

15. 4-imidazolone-5-propanoate amidohydrolase, EC 3.5.2.7
   H2O + H+ + 4-Imidazolone-5-propanoate => N-Formimino-L-glutamate  (cytosol)
   Genes: ACZ81_RS04160

16. Imidazole acetaldehyde:NAD+ oxidoreductase, EC 1.2.1.3
   H2O + NAD + Imidazole acetaldehyde => NADH + 2 H+ + 4-Imidazoleacetate  (cytosol)
   Genes: ACZ81_RS15990 and ACZ81_RS02375

Genes: ACZ81_RS12715, ACZ81_RS04175, ACZ81_RS12705, ACZ81_RS12720, ACZ81_RS12710, ACZ81_RS12690, ACZ81_RS12740, ACZ81_RS12730, ACZ81_RS04160, ACZ81_RS12725, ACZ81_RS12735, ACZ81_RS15990, ACZ81_RS02375, ACZ81_RS04155, ACZ81_RS04170